A KEGG organism pathway
Organism: Drepanopeziza brunnea (Eukaryotes > Fungi > Ascomycetes > Leotiomycetes) (part 9 of 10)
Genes are placed on KEGG's reference pathway by orthology. The organism may not use every step.

Further reactions:
3,4-Dihydroxymandelate <=> 3-Methoxy-4-hydroxymandelate. S-Adenosyl-L-methionine + 3,4-Dihydroxymandelate <=> S-Adenosyl-L-homocysteine + 3-Methoxy-4-hydroxymandelate (R04887, EC 2.1.1.6). Catalysed by catechol O-methyltransferase: MBM_04235.
L-Noradrenaline <=> L-Normetanephrine. S-Adenosyl-L-methionine + L-Noradrenaline <=> S-Adenosyl-L-homocysteine + L-Normetanephrine (R02534, EC 2.1.1.6). Catalysed by catechol O-methyltransferase: MBM_04235.
L-Normetanephrine <=> 3-Methoxy-4-hydroxyphenylglycolaldehyde. L-Normetanephrine + H2O + Oxygen <=> 3-Methoxy-4-hydroxyphenylglycolaldehyde + Ammonia + Hydrogen peroxide (R04893, EC 1.4.3.4). Catalysed by monoamine oxidase: MBM_04717.
Creatinine <=> N-Methylhydantoin. Creatinine + H2O <=> N-Methylhydantoin + Ammonia (R02922, EC 3.5.4.21). Catalysed by cytosine/creatinine deaminase: MBM_04901.
L-Glutamate 5-semialdehyde <=> L-Glutamate. L-Glutamate 5-semialdehyde + NAD+ + H2O <=> L-Glutamate + NADH + H+ (R00245, EC 1.2.1.88). Catalysed by 1-pyrroline-5-carboxylate dehydrogenase: MBM_05755.
3'-Phosphoadenylyl sulfate <=> Adenylyl sulfate. 3'-Phosphoadenylyl sulfate + H2O <=> Adenylyl sulfate + Orthophosphate (R00508, EC 3.1.3.7). Catalysed by 3'(2'), 5'-bisphosphate nucleotidase: MBM_06411.
D-Galactose <=> D-Galactonate. D-Galactose + Oxygen + H2O <=> D-Galactonate + Hydrogen peroxide (R01098, EC 1.1.3.9). Catalysed by galactose oxidase: MBM_01390.
Arabinan <=> L-Arabinose. Arabinan + H2O <=> Arabinan + L-Arabinose (R01762, EC 3.2.1.55). Catalysed by alpha-L-arabinofuranosidase: MBM_04632, MBM_06057; non-reducing end alpha-L-arabinofuranosidase: MBM_00166.
Lactose <=> alpha-D-Glucose + D-Galactose. Lactose + H2O <=> alpha-D-Glucose + D-Galactose (R01678, EC 3.2.1.23). Catalysed by beta-galactosidase: MBM_08164.
UDP-alpha-D-galactose <=> alpha-D-Galactosyl-(1->3)-1D-myo-inositol. UDP-alpha-D-galactose + myo-Inositol <=> UDP + alpha-D-Galactosyl-(1->3)-1D-myo-inositol (R01192, EC 2.4.1.123). Catalysed by inositol 3-alpha-galactosyltransferase: MBM_02644.
Raffinose <=> Sucrose. Raffinose + H2O <=> D-Galactose + Sucrose (R01103, EC 3.2.1.22). Catalysed by alpha-galactosidase: MBM_03164, MBM_03746, MBM_05577.
Raffinose <=> Melibiose. Raffinose + H2O <=> Melibiose + D-Fructose (R02410, EC 3.2.1.26). Catalysed by beta-fructofuranosidase: MBM_10021.
Melibiose <=> D-Glucose. Melibiose + H2O <=> D-Galactose + D-Glucose (R01101, EC 3.2.1.22). Catalysed by alpha-galactosidase: MBM_03164, MBM_03746, MBM_05577.
Stachyose <=> D-Gal alpha 1->6D-Gal alpha 1->6D-Glucose. Stachyose + H2O <=> D-Gal alpha 1->6D-Gal alpha 1->6D-Glucose + D-Fructose (R03635, EC 3.2.1.26). Catalysed by beta-fructofuranosidase: MBM_10021.
D-Gal alpha 1->6D-Gal alpha 1->6D-Glucose <=> D-Galactose. D-Gal alpha 1->6D-Gal alpha 1->6D-Glucose + H2O <=> D-Galactose + Melibiose (R05549, EC 3.2.1.22). Catalysed by alpha-galactosidase: MBM_03164, MBM_03746, MBM_05577.
Raffinose <=> Stachyose. Stachyose + H2O <=> Raffinose + D-Galactose (R03634, EC 3.2.1.22). Catalysed by alpha-galactosidase: MBM_03164, MBM_03746, MBM_05577.
1-Alkyl-2-acylglycerol <=> 1-Alkyl-2-acylglycerophosphoethanolamine. CDP-ethanolamine + 1-Alkyl-2-acylglycerol <=> CMP + 1-Alkyl-2-acylglycerophosphoethanolamine (R06364, EC 2.7.8.1). Catalysed by ethanolaminephosphotransferase: MBM_03974, MBM_06270.
sn-Glycerol 3-phosphate <=> Glycerol. sn-Glycerol 3-phosphate + H2O <=> Glycerol + Orthophosphate (R00841, EC 3.1.3.21). Catalysed by glycerol-1-phosphatase: MBM_05756.
sn-Glycerol 3-phosphate <=> Glycerone phosphate. sn-Glycerol 3-phosphate + NAD+ <=> Glycerone phosphate + NADH + H+ (R00842, EC 1.1.1.8). Catalysed by glycerol-3-phosphate dehydrogenase (NAD+): MBM_04878.
sn-Glycerol 3-phosphate <=> Glycerol. ATP + Glycerol <=> ADP + sn-Glycerol 3-phosphate (R00847, EC 2.7.1.30). Catalysed by glycerol kinase: MBM_01774, MBM_02601.
sn-Glycerol 3-phosphate <=> Glycerone phosphate. sn-Glycerol 3-phosphate + FAD <=> Glycerone phosphate + FADH2 (R00848, EC 1.1.5.3). Catalysed by glycerol-3-phosphate dehydrogenase: MBM_04980.
1-Acyl-sn-glycerol 3-phosphate <=> Acylglycerone phosphate. 1-Acyl-sn-glycerol 3-phosphate + NADP+ <=> Acylglycerone phosphate + NADPH + H+ (R02756, EC 1.1.1.101). Catalysed by 1-acylglycerone phosphate reductase: MBM_00584.
O-Alkylglycerone phosphate <=> 1-Alkyl-sn-glycero-3-phosphate. 1-Alkyl-sn-glycero-3-phosphate + NADP+ <=> O-Alkylglycerone phosphate + NADPH + H+ (R04360, EC 1.1.1.101). Catalysed by 1-acylglycerone phosphate reductase: MBM_00584.
2-Acetyl-1-alkyl-sn-glycero-3-phosphocholine <=> 1-Organyl-2-lyso-sn-glycero-3-phosphocholine. Acetyl-CoA + 1-Organyl-2-lyso-sn-glycero-3-phosphocholine <=> CoA + 2-Acetyl-1-alkyl-sn-glycero-3-phosphocholine (R03437, EC 2.3.1.67). Catalysed by lysophospholipid acyltransferase: MBM_08219.
1-Organyl-2-lyso-sn-glycero-3-phosphocholine <=> 1-Radyl-2-acyl-sn-glycero-3-phosphocholine. 1-Radyl-2-acyl-sn-glycero-3-phosphocholine + H2O <=> 1-Organyl-2-lyso-sn-glycero-3-phosphocholine + Carboxylate (R07387, EC 3.1.1.4). Catalysed by TAG lipase / steryl ester hydrolase / phospholipase A2 / LPA acyltransferase: MBM_00894; cytosolic phospholipase A2: MBM_02873.
2-Acetyl-1-alkyl-sn-glycero-3-phosphocholine <=> 1-Organyl-2-lyso-sn-glycero-3-phosphocholine. 2-Acetyl-1-alkyl-sn-glycero-3-phosphocholine + H2O <=> 1-Organyl-2-lyso-sn-glycero-3-phosphocholine + Acetate (R04452, EC 3.1.1.47). Catalysed by platelet-activating factor acetylhydrolase: MBM_02682, MBM_03567; platelet-activating factor acetylhydrolase IB subunit alpha: MBM_09808.
1,2-Diacyl-sn-glycerol <=> Triacylglycerol. Phospholipid + 1,2-Diacyl-sn-glycerol <=> Lysophospholipid + Triacylglycerol (R05333, EC 2.3.1.158). Catalysed by phospholipid:diacylglycerol acyltransferase: MBM_06753.
1,2-Diacyl-sn-glycerol <=> Phosphatidate. CTP + 1,2-Diacyl-sn-glycerol <=> CDP + Phosphatidate (R09944, EC 2.7.1.174). Catalysed by diacylglycerol kinase (CTP): MBM_04096.
N-Acetyl-D-glucosamine 6-phosphate <=> D-Glucosamine 6-phosphate. N-Acetyl-D-glucosamine 6-phosphate + H2O <=> D-Glucosamine 6-phosphate + Acetate (R02059, EC 3.5.1.25). Catalysed by N-acetylglucosamine-6-phosphate deacetylase: MBM_04590.
cis-4-Hydroxy-D-proline <=> 1-Pyrroline-4-hydroxy-2-carboxylate. cis-4-Hydroxy-D-proline + Oxygen <=> 1-Pyrroline-4-hydroxy-2-carboxylate + Hydrogen peroxide (R04221, EC 1.4.3.3). Catalysed by D-amino-acid oxidase: MBM_02024, MBM_02443, MBM_03167, MBM_05129, MBM_09687.
3-(Methylthio)propanoate <=> 1,2-Dihydroxy-5-(methylthio)pent-1-en-3-one. 1,2-Dihydroxy-5-(methylthio)pent-1-en-3-one + Oxygen <=> 3-(Methylthio)propanoate + Formate + CO (R07363, EC 1.13.11.53). Catalysed by 1,2-dihydroxy-3-keto-5-methylthiopentene dioxygenase: MBM_03767.
1-Aminocyclopropane-1-carboxylate <=> 2-Oxobutanoate. 1-Aminocyclopropane-1-carboxylate + H2O <=> 2-Oxobutanoate + Ammonia (R00997, EC 3.5.99.7). Catalysed by 1-aminocyclopropane-1-carboxylate deaminase: MBM_08531.
Ethylene oxide <=> Ethylene glycol. Ethylene oxide + H2O <=> Ethylene glycol (R05842, EC 3.3.2.10). Catalysed by soluble epoxide hydrolase / lipid-phosphate phosphatase: MBM_01675, MBM_08747.
Methanol <=> Formaldehyde. Methanol + Oxygen <=> Formaldehyde + Hydrogen peroxide (R00608, EC 1.1.3.13). Catalysed by alcohol oxidase: MBM_01886, MBM_07247.
Phytic acid <=> 1-Diphosinositol pentakisphosphate. ATP + Phytic acid <=> ADP + 1-Diphosinositol pentakisphosphate (R05799, EC 2.7.4.24). Catalysed by inositol-hexakisphosphate/diphosphoinositol-pentakisphosphate 1-kinase: MBM_00531.
1-Diphosinositol pentakisphosphate <=> 1D-myo-Inositol 1,5-bis(diphosphate) 2,3,4,6-tetrakisphosphate. ATP + 1-Diphosinositol pentakisphosphate <=> ADP + 1D-myo-Inositol 1,5-bis(diphosphate) 2,3,4,6-tetrakisphosphate (R10548, EC 2.7.4.21). Catalysed by inositol-hexakisphosphate 5-kinase: MBM_06401.
Phytic acid <=> 5-PP-InsP5. ATP + Phytic acid <=> ADP + 5-PP-InsP5 (R09087, EC 2.7.4.21). Catalysed by inositol-hexakisphosphate 5-kinase: MBM_06401.
5-PP-InsP5 <=> 1D-myo-Inositol 1,5-bis(diphosphate) 2,3,4,6-tetrakisphosphate. ATP + 5-PP-InsP5 <=> ADP + 1D-myo-Inositol 1,5-bis(diphosphate) 2,3,4,6-tetrakisphosphate (R08964, EC 2.7.4.24). Catalysed by inositol-hexakisphosphate/diphosphoinositol-pentakisphosphate 1-kinase: MBM_00531.
Lactosylceramide <=> Globotriaosylceramide. H2O + Globotriaosylceramide <=> D-Galactose + Lactosylceramide (R05961, EC 3.2.1.22). Catalysed by alpha-galactosidase: MBM_03164, MBM_03746, MBM_05577.
Globotriaosylceramide <=> Globoside. H2O + Globoside <=> N-Acetyl-D-galactosamine + Globotriaosylceramide (R05963, EC 3.2.1.52). Catalysed by hexosaminidase: MBM_04741, MBM_09279.
GM3 <=> GM2. GM2 + H2O <=> GM3 + N-Acetyl-D-galactosamine (R06004, EC 3.2.1.52). Catalysed by hexosaminidase: MBM_04741, MBM_09279.
Pectate <=> D-Galacturonate. Pectate + H2O <=> D-Galacturonate + Pectate (R01982, EC 3.2.1.15, 3.2.1.67). Catalysed by polygalacturonase: MBM_04553, MBM_07140; galacturan 1,4-alpha-galacturonidase: MBM_02037, MBM_03901, MBM_07726.
Pectate <=> 4-(4-Deoxy-alpha-D-gluc-4-enuronosyl)-D-galacturonate. Pectate <=> 4-(4-Deoxy-alpha-D-gluc-4-enuronosyl)-D-galacturonate + Pectate (R02361, EC 4.2.2.2). Catalysed by pectate lyase: MBM_01586, MBM_02474, MBM_05650, MBM_07276, MBM_09181, MBM_09320; pectate lyase: MBM_00141, MBM_02890, MBM_03844, MBM_04035, MBM_05442, MBM_06658.
Phosphatidylethanolamine <=> Phosphatidate. Phosphatidylethanolamine + H2O <=> Ethanolamine + Phosphatidate (R02051, EC 3.1.4.4). Catalysed by phospholipase D1/2: MBM_00690, MBM_02701, MBM_07928.
CDP-diacylglycerol <=> Phosphatidylglycerophosphate. CDP-diacylglycerol + sn-Glycerol 3-phosphate <=> CMP + Phosphatidylglycerophosphate (R01801, EC 2.7.8.5). Catalysed by CDP-diacylglycerol---glycerol-3-phosphate 3-phosphatidyltransferase: MBM_08208.
Phosphatidylglycerophosphate <=> Phosphatidylglycerol. Phosphatidylglycerophosphate + H2O <=> Phosphatidylglycerol + Orthophosphate (R02029, EC 3.1.3.27). Catalysed by phosphatidylglycerophosphatase: MBM_01136.
CDP-diacylglycerol + Phosphatidylglycerol <=> Cardiolipin. Phosphatidylglycerol + CDP-diacylglycerol <=> Cardiolipin + CMP (R02030, EC 2.7.8.41). Catalysed by cardiolipin synthase (CMP-forming): MBM_08227.
D-Glucose 6-phosphate <=> D-Glucose. ATP + D-Glucose <=> ADP + D-Glucose 6-phosphate (R00299, EC 2.7.1.1). Catalysed by hexokinase: MBM_09612, MBM_09896.
D-Glucose 6-phosphate <=> D-Fructose 6-phosphate (R00771, EC 5.3.1.9). Catalysed by glucose-6-phosphate isomerase: MBM_06637.
D-Glucose 6-phosphate <=> 1D-myo-Inositol 3-phosphate (R07324, EC 5.5.1.4). Catalysed by myo-inositol-1-phosphate synthase: MBM_09985.
D-Ornithine <=> 5-Amino-2-oxopentanoic acid. D-Ornithine + H2O + Oxygen <=> 5-Amino-2-oxopentanoic acid + Ammonia + Hydrogen peroxide (R02457, EC 1.4.3.3). Catalysed by D-amino-acid oxidase: MBM_02024, MBM_02443, MBM_03167, MBM_05129, MBM_09687.
D-Ornithine <=> D-Arginine. D-Arginine + H2O <=> D-Ornithine + Urea (R02458, EC 3.5.3.10). Catalysed by guanidinobutyrase / D-arginase: MBM_04473, MBM_05277.
Lactosylceramide <=> Glucosylceramide. Lactosylceramide + H2O <=> Glucosylceramide + D-Galactose (R03355, EC 3.2.1.23). Catalysed by beta-galactosidase: MBM_08164.
Lactosylceramide sulfate <=> Gangliotriaosylceramide-II3 sulfate. Gangliotriaosylceramide-II3 sulfate + H2O <=> Lactosylceramide sulfate + N-Acetyl-D-galactosamine (R12963, EC 3.2.1.52). Catalysed by hexosaminidase: MBM_04741, MBM_09279.
Glutathione <=> Cys-Gly. Glutathione + H2O <=> Cys-Gly + L-Glutamate (R00494, EC 3.4.19.13). Catalysed by gamma-glutamyltranspeptidase / glutathione hydrolase: MBM_03562, MBM_04995, MBM_07031.
Cys-Gly <=> Glycine + L-Cysteine. Cys-Gly + H2O <=> L-Cysteine + Glycine (R00899, EC 3.4.13.-). Catalysed by Cys-Gly metallodipeptidase DUG1: MBM_05073.
Glutathione <=> (5-L-Glutamyl)-L-amino acid. Glutathione + L-Amino acid <=> Cys-Gly + (5-L-Glutamyl)-L-amino acid (R01262, EC 2.3.2.2). Catalysed by gamma-glutamyltranspeptidase / glutathione hydrolase: MBM_03562, MBM_04995, MBM_07031.
Glutathione <=> R-S-Glutathione. RX + Glutathione <=> Halide + R-S-Glutathione (R03522, EC 2.5.1.18). Catalysed by glutathione S-transferase: MBM_00178, MBM_00392, MBM_02938, MBM_04041, MBM_04169, MBM_04365, MBM_05847, MBM_07038, MBM_08851; glutathione S-transferase kappa 1: MBM_04889.
R-S-Glutathione <=> R-S-Cysteinylglycine. R-S-Glutathione + H2O <=> R-S-Cysteinylglycine + L-Glutamate (R03916, EC 2.3.2.2). Catalysed by gamma-glutamyltranspeptidase / glutathione hydrolase: MBM_03562, MBM_04995, MBM_07031.
R-S-Cysteinylglycine <=> S-Substituted L-cysteine. R-S-Cysteinylglycine + H2O <=> S-Substituted L-cysteine + Glycine (R04951, EC 3.4.13.-). Catalysed by Cys-Gly metallodipeptidase DUG1: MBM_05073.
Glutathione disulfide <=> Glutathione. 2 Glutathione + NADP+ <=> Glutathione disulfide + NADPH + H+ (R00115, EC 1.8.1.7). Catalysed by glutathione reductase (NADPH): MBM_04960.
Glutathione <=> 5-Oxoproline + Cys-Gly. Glutathione <=> Cys-Gly + 5-Oxoproline (R11861, EC 4.3.2.7). Catalysed by glutathione-specific gamma-glutamylcyclotransferase: MBM_02517.
Glutathione disulfide <=> Glutathione. 2 Glutathione + ROOH <=> Glutathione disulfide + H2O + ROH (R12578, EC 1.11.1.27). Catalysed by glutaredoxin/glutathione-dependent peroxiredoxin: MBM_02373, MBM_08736.
Dolichyl diphosphate <=> Dolichyl phosphate. Dolichyl diphosphate + H2O <=> Dolichyl phosphate + Orthophosphate (R01004, EC 3.6.1.43). Catalysed by dolichyldiphosphatase: MBM_05664.
Nitroalkane <=> Nitrite. Ethylnitronate + Oxygen + Reduced FMN <=> Acetaldehyde + Nitrite + FMN + H2O (R00025, EC 1.13.12.16). Catalysed by nitronate monooxygenase: MBM_07777.
Peptide <=> L-Proline. Peptide + H2O <=> L-Proline + Peptide (R00135, EC 3.4.11.5). Catalysed by proline iminopeptidase: MBM_08978.
P1,P3-Bis(5'-adenosyl) triphosphate <=> ADP. P1,P3-Bis(5'-adenosyl) triphosphate + H2O <=> ADP + AMP (R00187, EC 3.6.1.29). Catalysed by bis(5'-adenosyl)-triphosphatase: MBM_02940.
4-Hydroxy-2-oxoglutarate <=> Glyoxylate. 4-Hydroxy-2-oxoglutarate <=> Pyruvate + Glyoxylate (R00470, EC 4.1.3.16). Catalysed by 4-hydroxy-2-oxoglutarate aldolase: MBM_05778.
L-Asparagine <=> L-Aspartate. L-Asparagine + H2O <=> L-Aspartate + Ammonia (R00485, EC 3.5.1.1). Catalysed by L-asparaginase: MBM_03186.
Formamide <=> Ammonia. Formamide + H2O <=> Formate + Ammonia (R00524, EC 3.5.1.49). Catalysed by formamidase: MBM_07441.
Nitrile <=> Ammonia. Nitrile + 2 H2O <=> Carboxylate + Ammonia (R00540, EC 3.5.5.1). Catalysed by nitrilase: MBM_07736, MBM_09845.
L-Asparagine <=> L-Aspartate. ATP + L-Aspartate + L-Glutamine + H2O <=> AMP + Diphosphate + L-Asparagine + L-Glutamate (R00578, EC 6.3.5.4). Catalysed by asparagine synthase (glutamine-hydrolysing): MBM_08013.
ITP <=> IDP. ITP + H2O <=> IDP + Orthophosphate (R00719, EC 3.6.1.5). Catalysed by Golgi apyrase: MBM_06708.
IDP <=> IMP. IDP + H2O <=> IMP + Orthophosphate (R00961, EC 3.6.1.5). Catalysed by Golgi apyrase: MBM_06708.
ITP <=> IMP. ITP + H2O <=> IMP + Diphosphate (R00720, EC 3.6.1.66). Catalysed by XTP/dITP diphosphohydrolase: MBM_08258.
ITP <=> IDP. ATP + IDP <=> ADP + ITP (R00722, EC 2.7.4.6). Catalysed by nucleoside-diphosphate kinase: MBM_02697.
Ethanol <=> Acetaldehyde. Ethanol + NADP+ <=> Acetaldehyde + NADPH + H+ (R00746, EC 1.1.1.2). Catalysed by alcohol dehydrogenase (NADP+): MBM_04675, MBM_05659, MBM_09448.
Ethanol <=> Acetaldehyde. Ethanol + NAD+ <=> Acetaldehyde + NADH + H+ (R00754, EC 1.1.1.1). Catalysed by S-(hydroxymethyl)glutathione dehydrogenase / alcohol dehydrogenase: MBM_09978; alcohol dehydrogenase, propanol-preferring: MBM_02416, MBM_02418, MBM_05209.
2-(alpha-Hydroxyethyl)thiamine diphosphate <=> Acetaldehyde. Acetaldehyde + Thiamin diphosphate <=> 2-(alpha-Hydroxyethyl)thiamine diphosphate (R00755, EC 4.1.1.1). Catalysed by pyruvate decarboxylase: MBM_01626, MBM_02441, MBM_06853.
D-Sorbitol <=> D-Fructose. D-Sorbitol + NAD+ <=> D-Fructose + NADH + H+ (R00875, EC 1.1.1.14). Catalysed by L-iditol 2-dehydrogenase: MBM_02578.
Dolichyl phosphate D-mannose <=> GDP-mannose + Dolichyl phosphate. GDP-mannose + Dolichyl phosphate <=> GDP + Dolichyl phosphate D-mannose (R01009, EC 2.4.1.83). Catalysed by dolichol-phosphate mannosyltransferase: MBM_08695; dolichol phosphate-mannose biosynthesis regulatory protein: MBM_02135; dolichol-phosphate mannosyltransferase subunit 3: MBM_09645.
D-Ribose <=> D-Ribose 5-phosphate. ATP + D-Ribose <=> ADP + D-Ribose 5-phosphate (R01051, EC 2.7.1.15). Catalysed by ribokinase: MBM_08419.
ADP-ribose <=> D-Ribose 5-phosphate. ADP-ribose + H2O <=> AMP + D-Ribose 5-phosphate (R01054, EC 3.6.1.13, 3.6.1.-). Catalysed by ADP-ribose diphosphatase: MBM_07506.
2-Oxosuccinamate <=> Oxaloacetate. 2-Oxosuccinamate + H2O <=> Oxaloacetate + Ammonia (R00348, EC 3.5.1.3). Catalysed by omega-amidase: MBM_05349.
Acyl-[acyl-carrier protein] <=> trans-2,3-Dehydroacyl-[acyl-carrier protein]. Acyl-[acyl-carrier protein] + NADP+ <=> trans-2,3-Dehydroacyl-[acyl-carrier protein] + NADPH + H+ (R01404, EC 1.3.1.-). Catalysed by fatty acid synthase subunit beta, fungi type: MBM_00559; mitochondrial enoyl-[acyl-carrier protein] reductase / trans-2-enoyl-CoA reductase: MBM_07542.
5-Methylcytosine <=> Thymine. 5-Methylcytosine + H2O <=> Thymine + Ammonia (R01411, EC 3.5.4.1). Catalysed by cytosine/creatinine deaminase: MBM_04901.
D-Arabinono-1,4-lactone <=> D-Arabinose. D-Arabinose + NAD+ <=> D-Arabinono-1,4-lactone + NADH + H+ (R01574, EC 1.1.1.116). Catalysed by D-arabinose 1-dehydrogenase: MBM_05964.
D-Arabinono-1,4-lactone <=> Dehydro-D-arabinono-1,4-lactone. D-Arabinono-1,4-lactone + Oxygen <=> Dehydro-D-arabinono-1,4-lactone + Hydrogen peroxide (R02715, EC 1.1.3.37). Catalysed by D-arabinono-1,4-lactone oxidase: MBM_09631.
D-Xylose <=> D-Xylonolactone. D-Xylose + NADP+ <=> D-Xylonolactone + NADPH + H+ (R01430, EC 1.1.1.179). Catalysed by D-xylose 1-dehydrogenase (NADP+, D-xylono-1,5-lactone-forming): MBM_02304.
D-Xylose <=> Xylitol. Xylitol + NADP+ <=> D-Xylose + NADPH + H+ (R01431, EC 1.1.1.307, 1.1.1.431). Catalysed by D-xylose reductase: MBM_04242, MBM_09727.
D-Xylose <=> Xylitol. Xylitol + NAD+ <=> D-Xylose + NADH + H+ (R09477, EC 1.1.1.307, 1.1.1.430). Catalysed by D-xylose reductase: MBM_04242, MBM_09727.
Deoxycytidine <=> dCMP. dCMP + H2O <=> Deoxycytidine + Orthophosphate (R01664, EC 3.1.3.5, 3.1.3.89). Catalysed by 5'-nucleotidase: MBM_05161; 5'-deoxynucleotidase: MBM_06544.
Pyridoxal <=> Pyridoxine. Pyridoxine + NADP+ <=> Pyridoxal + NADPH + H+ (R01708, EC 1.1.1.65). Catalysed by pyridoxine 4-dehydrogenase: MBM_08587.
Pyridoxal <=> Pyridoxamine. Pyridoxamine + H2O + Oxygen <=> Pyridoxal + Ammonia + Hydrogen peroxide (R01710, EC 1.4.3.5). Catalysed by pyridoxamine 5'-phosphate oxidase: MBM_00855, MBM_09458.
Pyridoxal <=> Pyridoxine. Pyridoxine + Oxygen <=> Pyridoxal + Hydrogen peroxide (R01711, EC 1.4.3.5). Catalysed by pyridoxamine 5'-phosphate oxidase: MBM_00855, MBM_09458.
(R)-S-Lactoylglutathione <=> (R)-Lactate. (R)-S-Lactoylglutathione + H2O <=> Glutathione + (R)-Lactate (R01736, EC 3.1.2.6). Catalysed by hydroxyacylglutathione hydrolase: MBM_02806.
O-Acetyl-L-homoserine <=> L-Homoserine. Acetyl-CoA + L-Homoserine <=> CoA + O-Acetyl-L-homoserine (R01776, EC 2.3.1.31). Catalysed by homoserine O-acetyltransferase/O-succinyltransferase: MBM_00537.
Quinate <=> 3-Dehydroquinate. Quinate + NAD+ <=> 3-Dehydroquinate + NADH + H+ (R01872, EC 1.1.1.24). Catalysed by quinate dehydrogenase: MBM_00576, MBM_09548.
ADP-ribose <=> alpha-D-Ribose 1-phosphate. ADP-ribose + H2O <=> alpha-D-Ribose 1-phosphate + AMP (R01885, EC 3.6.1.21). Catalysed by ADP-sugar diphosphatase: MBM_00318.
D-Glucosamine <=> D-Glucosamine 6-phosphate. ATP + D-Glucosamine <=> ADP + D-Glucosamine 6-phosphate (R01961, EC 2.7.1.1). Catalysed by hexokinase: MBM_09612, MBM_09896.
O-Acetyl-L-homoserine <=> L-Homocysteine. O-Acetyl-L-homoserine + Thiosulfate + Thioredoxin + H+ <=> L-Homocysteine + Sulfite + Thioredoxin disulfide + Acetate (R02026). Catalysed by cystathionine gamma-synthase: MBM_03585, MBM_06858.
Imidazole-4-acetaldehyde <=> Imidazole-4-acetate. Imidazole-4-acetaldehyde + NAD+ + H2O <=> Imidazole-4-acetate + NADH + H+ (R04065, EC 1.2.1.3). Catalysed by aldehyde dehydrogenase (NAD+): MBM_03637, MBM_05218.
N-Methylhistamine <=> Methylimidazole acetaldehyde. N-Methylhistamine + H2O + Oxygen <=> Methylimidazole acetaldehyde + Ammonia + Hydrogen peroxide (R04674, EC 1.4.3.4). Catalysed by monoamine oxidase: MBM_04717.
D-Mannitol 1-phosphate <=> D-Fructose 6-phosphate. D-Mannitol 1-phosphate + NAD+ <=> D-Fructose 6-phosphate + NADH + H+ (R00758, EC 1.1.1.17). Catalysed by mannitol-1-phosphate 5-dehydrogenase: MBM_06540.
5alpha-Pregnane-3,20-dione <=> Progesterone. 5alpha-Pregnane-3,20-dione + NADP+ <=> Progesterone + NADPH + H+ (R02208, EC 1.3.1.22). Catalysed by 3-oxo-5-alpha-steroid 4-dehydrogenase 1: MBM_07877; 3-oxo-5-alpha-steroid 4-dehydrogenase 3 / polyprenol reductase: MBM_01200.
Arachidonate <=> Phosphatidylcholine. Phosphatidylcholine + H2O <=> 1-Acyl-sn-glycero-3-phosphocholine + Arachidonate (R01317, EC 3.1.1.4). Catalysed by TAG lipase / steryl ester hydrolase / phospholipase A2 / LPA acyltransferase: MBM_00894; cytosolic phospholipase A2: MBM_02873.
14,15-EET <=> 14,15-DHET. 14,15-EET + H2O <=> 14,15-DHET (R07108, EC 3.3.2.10). Catalysed by soluble epoxide hydrolase / lipid-phosphate phosphatase: MBM_01675, MBM_08747.
11,12-EET <=> 11,12-DHET. 11,12-EET + H2O <=> 11,12-DHET (R07109, EC 3.3.2.10). Catalysed by soluble epoxide hydrolase / lipid-phosphate phosphatase: MBM_01675, MBM_08747.
8,9-EET <=> 8,9-DHET. 8,9-EET + H2O <=> 8,9-DHET (R07110, EC 3.3.2.10). Catalysed by soluble epoxide hydrolase / lipid-phosphate phosphatase: MBM_01675, MBM_08747.
5,6-EET <=> 5,6-DHET. 5,6-EET + H2O <=> 5,6-DHET (R07111, EC 3.3.2.10). Catalysed by soluble epoxide hydrolase / lipid-phosphate phosphatase: MBM_01675, MBM_08747.
Nicotinamide-beta-riboside <=> Nicotinamide D-ribonucleotide. Nicotinamide D-ribonucleotide + H2O <=> Nicotinamide-beta-riboside + Orthophosphate (R02323, EC 3.1.3.5, 3.1.3.-). Catalysed by 5'-nucleotidase: MBM_05161; IMP and pyridine-specific 5'-nucleotidase: MBM_07528; pyrimidine and pyridine-specific 5'-nucleotidase: MBM_02946.
Nicotinamide D-ribonucleotide <=> NAD+. NAD+ + H2O <=> AMP + Nicotinamide D-ribonucleotide (R00103, EC 3.6.1.22). Catalysed by NAD+ diphosphatase: MBM_06950.
Nicotinamide D-ribonucleotide <=> NAD+. ATP + Nicotinamide D-ribonucleotide <=> Diphosphate + NAD+ (R00137, EC 2.7.7.1). Catalysed by nicotinamide-nucleotide adenylyltransferase: MBM_07878.
Nicotinamide-beta-riboside <=> Nicotinamide D-ribonucleotide. ATP + Nicotinamide-beta-riboside <=> ADP + Nicotinamide D-ribonucleotide (R02324, EC 2.7.1.22). Catalysed by nicotinamide/nicotinate riboside kinase: MBM_08969.
L-Rhamnofuranose <=> L-Rhamnono-1,4-lactone. L-Rhamnofuranose + NAD+ <=> L-Rhamnono-1,4-lactone + NADH + H+ (R03942, EC 1.1.1.173). Catalysed by L-rhamnose 1-dehydrogenase: MBM_02654.
L-Rhamnono-1,4-lactone <=> L-Rhamnonate. L-Rhamnono-1,4-lactone + H2O <=> L-Rhamnonate (R03772, EC 3.1.1.65). Catalysed by L-rhamnono-1,4-lactonase: MBM_04585.
L-Rhamnonate <=> 2-Dehydro-3-deoxy-L-rhamnonate. L-Rhamnonate <=> 2-Dehydro-3-deoxy-L-rhamnonate + H2O (R03774, EC 4.2.1.90). Catalysed by L-rhamnonate dehydratase: MBM_00445.
2-Dehydro-3-deoxy-L-rhamnonate <=> (S)-Lactaldehyde. 2-Dehydro-3-deoxy-L-rhamnonate <=> (S)-Lactaldehyde + Pyruvate (R02261, EC 4.1.2.53). Catalysed by 2-keto-3-deoxy-L-rhamnonate aldolase: MBM_04586.
Deoxycytidine <=> Deoxyuridine. Deoxycytidine + H2O <=> Deoxyuridine + Ammonia (R02485, EC 3.5.4.5). Catalysed by cytidine deaminase: MBM_05553.
Deoxyuridine <=> dUMP. dUMP + H2O <=> Deoxyuridine + Orthophosphate (R02102, EC 3.1.3.5, 3.1.3.89). Catalysed by 5'-nucleotidase: MBM_05161; 5'-deoxynucleotidase: MBM_06544.
Cinnamoyl-CoA <=> trans-Cinnamate. ATP + trans-Cinnamate + CoA <=> AMP + Diphosphate + Cinnamoyl-CoA (R02255, EC 6.2.1.12). Catalysed by 4-coumarate--CoA ligase: MBM_00248, MBM_02473, MBM_03576.
(R)-S-Lactoylglutathione <=> Methylglyoxal. (R)-S-Lactoylglutathione <=> Glutathione + Methylglyoxal (R02530, EC 4.4.1.5). Catalysed by lactoylglutathione lyase: MBM_08108.
N-Trimethyl-2-aminoethylphosphonate <=> CMP-N-trimethyl-2-aminoethylphosphonate. CTP + N-Trimethyl-2-aminoethylphosphonate <=> Diphosphate + CMP-N-trimethyl-2-aminoethylphosphonate (R02590, EC 2.7.7.15). Catalysed by choline-phosphate cytidylyltransferase: MBM_07158.
beta-D-Fructose 6-phosphate <=> alpha-D-Glucose 6-phosphate. alpha-D-Glucose 6-phosphate <=> beta-D-Fructose 6-phosphate (R02740, EC 5.3.1.9). Catalysed by glucose-6-phosphate isomerase: MBM_06637.
2-Deoxy-D-ribose 5-phosphate <=> Deoxyribose. 2-Deoxy-D-ribose 5-phosphate + ADP <=> Deoxyribose + ATP (R02750, EC 2.7.1.15). Catalysed by ribokinase: MBM_08419.
3-Oxoacyl-[acyl-carrier protein] <=> (3R)-3-Hydroxyacyl-[acyl-carrier protein]. (3R)-3-Hydroxyacyl-[acyl-carrier protein] + NADP+ <=> 3-Oxoacyl-[acyl-carrier protein] + NADPH + H+ (R02767, EC 1.1.1.100). Catalysed by 3-oxoacyl-[acyl-carrier protein] reductase: MBM_03350, MBM_07651, MBM_08691.
XTP <=> Xanthosine 5'-phosphate. XTP + H2O <=> Xanthosine 5'-phosphate + Diphosphate (R02720, EC 3.6.1.66). Catalysed by XTP/dITP diphosphohydrolase: MBM_08258.
5-Hydroxyindoleacetaldehyde <=> Serotonin. Serotonin + H2O + Oxygen <=> 5-Hydroxyindoleacetaldehyde + Ammonia + Hydrogen peroxide (R02908, EC 1.4.3.4). Catalysed by monoamine oxidase: MBM_04717.
Pantetheine <=> Pantetheine 4'-phosphate. ATP + Pantetheine <=> ADP + Pantetheine 4'-phosphate (R02971, EC 2.7.1.33). Catalysed by type II pantothenate kinase: MBM_00678.
Leukotriene B4 <=> Leukotriene A4. Leukotriene A4 + H2O <=> Leukotriene B4 (R03057, EC 3.3.2.6). Catalysed by leukotriene-A4 hydrolase: MBM_08884.
O-Acetyl-L-homoserine <=> L-Cystathionine. O-Acetyl-L-homoserine + L-Cysteine <=> L-Cystathionine + Acetate (R03217, EC 2.5.1.48). Catalysed by cystathionine gamma-synthase: MBM_03585, MBM_06858.
4-Trimethylammoniobutanal <=> 4-Trimethylammoniobutanoate. 4-Trimethylammoniobutanal + NAD+ + H2O <=> 4-Trimethylammoniobutanoate + NADH + H+ (R03283, EC 1.2.1.3). Catalysed by aldehyde dehydrogenase (NAD+): MBM_03637, MBM_05218.
4-Trimethylammoniobutanoate <=> Carnitine. 4-Trimethylammoniobutanoate + 2-Oxoglutarate + Oxygen <=> Carnitine + Succinate + CO2 (R02397, EC 1.14.11.1). Catalysed by gamma-butyrobetaine dioxygenase: MBM_05571.
Pseudouridine <=> Pseudouridine 5'-phosphate. ATP + Pseudouridine <=> ADP + Pseudouridine 5'-phosphate (R03315, EC 2.7.1.83). Catalysed by pseudouridylate synthase / pseudouridine kinase: MBM_01329.
N6,N6,N6-Trimethyl-L-lysine <=> (3S)-3-Hydroxy-N6,N6,N6-trimethyl-L-lysine. N6,N6,N6-Trimethyl-L-lysine + 2-Oxoglutarate + Oxygen <=> (3S)-3-Hydroxy-N6,N6,N6-trimethyl-L-lysine + Succinate + CO2 (R03451, EC 1.14.11.8). Catalysed by trimethyllysine dioxygenase: MBM_01235.
2-Carboxy-2,5-dihydro-5-oxofuran-2-acetate <=> 2-Oxo-2,3-dihydrofuran-5-acetate. 2-Carboxy-2,5-dihydro-5-oxofuran-2-acetate <=> 2-Oxo-2,3-dihydrofuran-5-acetate + CO2 (R03470, EC 4.1.1.44). Catalysed by 4-carboxymuconolactone decarboxylase: MBM_00041.
2-Hydroxyglutarate <=> 2-Oxoglutarate. 2-Hydroxyglutarate + FAD <=> 2-Oxoglutarate + FADH2 (R03534, EC 1.1.99.2). Catalysed by 2-hydroxyglutarate dehydrogenase: MBM_06595.
Cyanate <=> Carbamate. Cyanate + H+ + HCO3- <=> CO2 + Carbamate (R03546, EC 4.2.1.104). Catalysed by cyanate lyase: MBM_06342.

The pathway described above: Metabolic pathways - Drepanopeziza brunnea
KEGG pathway mbe01100
